Porphyrin and chlorophyll metabolism in Rickettsia akari (strain Hartford)
Subsystem of Path2Models BMID000000141978, a genome-scale metabolic model of Rickettsia akari (strain Hartford). It holds 11 reactions and 11 genes.
The model assigns no subsystems; reactions are grouped by the KEGG pathway of their KEGG reaction, so a group may be only a fragment of its pathway. Arrows are two-way because the pipeline did not curate directions.

1. succinyl-CoA:glycine C-succinyltransferase (decarboxylating) (MNXR628_i), EC 2.3.1.37
   H(+) + glycine + succinyl-CoA(5-) <-> CoA + CO(2) + 5-aminolevulinate  (intracellular)
   Genes: A1C_06520

2. 5-aminolevulinate hydro-lyase (adding 5-aminolevulinate and cyclizing; porphobilinogen-forming) (MNXR4380_i), EC 4.2.1.24
   H(+) + 2 H2O + porphobilinogen(1-) <-> 2 5-aminolevulinate  (intracellular)
   Genes: A1C_03995

3. coproporphyrinogen-III:S-adenosyl-L-methionine oxidoreductase(decarboxylating) (MNXR1273_i), EC 1.3.99.22
   2 CO(2) + 2 5'-deoxyadenosine + protoporphyrinogen(2-) + 2 L-methionine zwitterion <-> 2 S-adenosyl-L-methionine + coproporphyrinogen III(4-)  (intracellular)
   Genes: A1C_01265 or A1C_06860

4. Coproporphyrinogen:oxygen oxidoreductase(decarboxylating) (MNXR1272_i), EC 1.3.3.3
   2 H(+) + dioxygen + coproporphyrinogen III(4-) <-> 2 CO(2) + 2 H2O + protoporphyrinogen(2-)  (intracellular)
   Genes: A1C_06860 or A1C_01265

5. Uroporphyrinogen-III carboxy-lyase (MNXR5288_i), EC 4.1.1.37
   4 H(+) + uroporphyrinogen III(8-) <-> 4 CO(2) + coproporphyrinogen III(4-)  (intracellular)
   Genes: A1C_06880

6. Uroporphyrinogen I carboxy-lyase (MNXR5289_i), EC 4.1.1.37
   4 H(+) + uroporphyrinogen I <-> 4 CO(2) + coproporphyrinogen I  (intracellular)
   Genes: A1C_06880

7. protoheme IX farnesyltransferase (MNXR55622_i), EC 2.5.1.-
   H2O + heme b + Farnesyl diphosphate <-> diphosphate(3-) + ferroheme o  (intracellular)
   Genes: A1C_02570

8. R07412 (MNXR2936_i)
   ferroheme o <-> heme a  (intracellular)
   Genes: A1C_01865

9. L-glutamate:tRNA(Glu) ligase (AMP-forming) (MNXR48752_i), EC 6.1.1.17, 6.1.1.24
   ATP + L-glutamate + tRNA(Glu) <-> diphosphate(3-) + AMP + L-glutamyl-tRNA(Glu)  (intracellular)
   Genes: A1C_02435 or A1C_04895

10. protoheme ferro-lyase (protoporphyrin-forming) (MNXR55401_i), EC 4.99.1.1
   2 H(+) + heme b <-> Fe(2+) + Protoporphyrin  (intracellular)
   Genes: A1C_06875

11. porphobilinogen:(4-[2-carboxyethyl]-3-[carboxymethyl]pyrrol-2-yl)methyltransferase (hydrolysing) (MNXR2980_i), EC 2.5.1.61, 4.2.1.24, 4.3.1.8
   H2O + 4 porphobilinogen(1-) <-> 4 NH4(+) + preuroporphyrinogen(8-)  (intracellular)
   Genes: A1C_03825